One subsystem of blankName (saracardoso/Metabolic_Models), a genome-scale metabolic model of Homo sapiens: 4034 reactions and 586 genes (part 3 of 21).

reaction | equation | compartment | EC | gene rule | PMID
MAR06243 | serotonin [cytosol] → serotonin [extracellular] | several | - | SLC22A2 or SLC22A3 or SLC29A4 or SLC22A1 | 12883891 Closed in the default model.
MAR06244 | 2 K+ [cytosol] + 2 Na+ [extracellular] + serotonin [extracellular] → 2 K+ [extracellular] + 2 Na+ [cytosol] + serotonin [cytosol] | several | - | SLC6A4 | - Closed in the default model.
MAR09612 | Na+ [extracellular] + serotonin [extracellular] → Na+ [cytosol] + serotonin [cytosol] | several | - | - | - Closed in the default model.
Serotonin Transport by Ent4 | H+ [extracellular] + serotonin [extracellular] → H+ [cytosol] + serotonin [cytosol] | several | - | SLC29A4 | - Closed in the default model.
MAR06241 | noradrenaline [cytosol] ⇌ noradrenaline [extracellular] | several | - | SLC22A2 or SLC22A3 or SLC29A4 or SLC22A1 | 12883891
MAR06214 | GSH [cytosol] + HCO3- [cytosol] + noradrenaline [extracellular] → GSH [extracellular] + HCO3- [extracellular] + noradrenaline [cytosol] | several | - | SLCO1A2 and SLCO1B3 | 14579113 Closed in the default model.
MAR07637 | 2 ATP [cytosol] + 2 H2O [cytosol] + 3 noradrenaline [cytosol] → 2 ADP [cytosol] + 2 H+ [cytosol] + 3 noradrenaline [extracellular] + 2 Pi [cytosol] | several | - | SLC18A1 or SLC18A2 | - Closed in the default model.
MAR06242 | 2 Na+ [extracellular] + noradrenaline [extracellular] → 2 Na+ [cytosol] + noradrenaline [cytosol] | several | - | SLC6A2 or SLC6A3 | - Closed in the default model.
Secretion of Noradrenaline  via Secretory Vesicle (ATP Driven) | ATP [cytosol] + H2O [cytosol] + noradrenaline [cytosol] → ADP [cytosol] + H+ [cytosol] + noradrenaline [extracellular] + Pi [cytosol] | several | 2.7.7.18 | SLC18A1 or SLC18A2 | 12827358, 15383652 Closed in the default model.
MAR09615 | Na+ [extracellular] + noradrenaline [extracellular] → Na+ [cytosol] + noradrenaline [cytosol] | several | - | SLC6A2 or SLC6A3 | - Closed in the default model.
MAR06530 | chloride [extracellular] + 2 sulfate [cytosol] → chloride [cytosol] + 2 sulfate [extracellular] | several | - | SLC26A6 | -
MAR07699 | 2 Na+ [extracellular] + sulfate [extracellular] → 2 Na+ [cytosol] + sulfate [cytosol] | several | - | SLC13A1 or SLC13A4 | - Closed in the default model.
MAR07770 | sulfate [cytosol] ⇌ sulfate [lysosome] | several | - | - | -
Active Transport | ATP [cytosol] + H2O [cytosol] + sulfate [cytosol] → ADP [cytosol] + H+ [cytosol] + Pi [cytosol] + sulfate [extracellular] | several | 4.1.3.6 | - | 15297262 Closed in the default model.
MAR07700 | 3 Na+ [extracellular] + sulfate [extracellular] → 3 Na+ [cytosol] + sulfate [cytosol] | several | - | SLC13A1 | - Closed in the default model.
Transport of 5-Hydroxyindoleacetate | sulfate [cytosol] + 5-hydroxyindoleacetate [extracellular] ⇌ 5-hydroxyindoleacetate [cytosol] + sulfate [extracellular] | several | - | SLC4A1 | -
MAR08736 | oxalate [cytosol] + 2 sulfate [extracellular] → oxalate [extracellular] + 2 sulfate [cytosol] | several | - | SLC26A6 | -
MAR07902 | 2 HCO3- [cytosol] + oxalate [extracellular] → 2 HCO3- [extracellular] + oxalate [cytosol] | several | - | SLC26A3 or SLC26A1 or SLC26A2 | - Closed in the default model.
MAR06531 | 2 chloride [extracellular] + oxalate [cytosol] → 2 chloride [cytosol] + oxalate [extracellular] | several | - | SLC26A6 | - Closed in the default model.
MAR06331 | oxalate [cytosol] + Pi [mitochondria] → oxalate [mitochondria] + Pi [cytosol] | several | - | SLC25A10 | 14598172, 10585886, 4424886, 4441366, 5099217, 8329439 Closed in the default model.
Transport of Quinolinic Acid | sulfate [cytosol] + quinolinate [extracellular] ⇌ quinolinate [cytosol] + sulfate [extracellular] | several | - | SLC22A6 | -
MAR09590 | 2 H+ [extracellular] + sulfate [extracellular] → 2 H+ [cytosol] + sulfate [cytosol] | several | - | SLC26A1 or SLC26A2 | - Closed in the default model.
Transport of Methylmalonate, Antiport with Sulphate | methylmalonate [cytosol] + sulfate [extracellular] ⇌ sulfate [cytosol] + methylmalonate [extracellular] | several | - | - | 18213522
Transport of Methylmalonate, Antiport with Thio-Sulphate | methylmalonate [cytosol] + thiosulfate [extracellular] ⇌ thiosulfate [cytosol] + methylmalonate [extracellular] | several | - | - | 18213522
Folate Transport by OATP | folate [extracellular] + HCO3- [cytosol] → folate [cytosol] + HCO3- [extracellular] | several | - | SLCO1A2 or SLCO1B1 | - Closed in the default model.
MAR07685 | hydroxide [extracellular] + THF [cytosol] ⇌ hydroxide [cytosol] + THF [extracellular] | several | - | SLC19A1 | 9602167
MAR07686 | hydroxide [cytosol] + thiamin-P [extracellular] ⇌ hydroxide [extracellular] + thiamin-P [cytosol] | several | - | SLC19A1 | 9602167
MAR07687 | 3 hydroxide [extracellular] + thiamin-PPP [cytosol] → 3 hydroxide [cytosol] + thiamin-PPP [extracellular] | several | - | SLC19A1 | 9602167
Hydroxyprogesterone Transport, Antiport | 20alpha-hydroxy-4-pregnen-3-one [extracellular] + hydroxide [cytosol] ⇌ 20alpha-hydroxy-4-pregnen-3-one [cytosol] + hydroxide [extracellular] | several | - | SLC19A1 | 17687501
MAR07977 | 20alpha-hydroxy-4-pregnen-3-one [cytosol] ⇌ 20alpha-hydroxy-4-pregnen-3-one [extracellular] | several | - | - | -
Hydroxyprogesterone Transport, Active | 20alpha-hydroxy-4-pregnen-3-one [extracellular] + ATP [cytosol] + H2O [cytosol] + Na+ [extracellular] → 20alpha-hydroxy-4-pregnen-3-one [cytosol] + ADP [cytosol] + H+ [cytosol] + Na+ [cytosol] + Pi [cytosol] | several | - | - | 14980004 Closed in the default model.
Transport of Trans-4-Coumarate, Extracellular | 4-coumarate [cytosol] + hydroxide [extracellular] ⇌ hydroxide [cytosol] + 4-coumarate [extracellular] | several | - | SLC22A11 | 21538853, 17229912
Transport by Rfc into Extracellular Space | hydroxide [cytosol] + 5,10-methylene-THF [extracellular] ⇌ 5,10-methylene-THF [cytosol] + hydroxide [extracellular] | several | - | SLC19A1 | 12852262
MAR03950 | 5,10-methylene-THF [cytosol] ⇌ 5,10-methylene-THF [mitochondria] | several | - | - | -
Transport by ABCa11 into Extracellular Space | 5,10-methylene-THF [cytosol] + ATP [cytosol] + H2O [cytosol] → ADP [cytosol] + H+ [cytosol] + Pi [cytosol] + 5,10-methylene-THF [extracellular] | several | - | ABCB4 or ABCC2 or ABCC1 or ABCC5 or ABCG2 or ABCC11 or ABCC4 | 21568705 Closed in the default model.
Transport by Pcet into Extracellular Space | H+ [extracellular] + 5,10-methylene-THF [extracellular] → 5,10-methylene-THF [cytosol] + H+ [cytosol] | several | - | SLC46A1 | 24653705, 23609145 Closed in the default model.
Transport by Folr into Extracellular Space | 5,10-methylene-THF [extracellular] → 5,10-methylene-THF [cytosol] | several | 3.6.3.44 | FOLR1 or FOLR3 or FOLR2 | 21568705 Closed in the default model.
Thiamine Monophosphate Transport in via Anion Antiport | H2O [cytosol] + thiamin-P [extracellular] ⇌ H2O [extracellular] + thiamin-P [cytosol] | several | - | SLC19A1 | 10542220, 14770311
Thiamine Monophosphate Transport, Mitochondrial | H2O [mitochondria] + thiamin-P [cytosol] → H2O [cytosol] + thiamin-P [mitochondria] | several | - | - | 12014993, 9755848 Closed in the default model.
Tetrahydrofolate Transport via Anion Antiport | H2O [cytosol] + THF [extracellular] ⇌ H2O [extracellular] + THF [cytosol] | several | - | SLC19A1 | 11375437, 14770311
MAR03952 | THF [cytosol] → THF [mitochondria] | several | - | - | - Closed in the default model.
MAR08134 | THF [cytosol] ⇌ THF [lysosome] | several | - | - | -
MAR06524 | chloride [extracellular] + Na+ [extracellular] → chloride [cytosol] + Na+ [cytosol] | several | - | SLC12A3 | - Closed in the default model.
MAR06525 | chloride [extracellular] + HCO3- [cytosol] → chloride [cytosol] + HCO3- [extracellular] | several | - | SLC4A1 or CELSR3 or SLC26A4 or SLC26A3 or SLC4A9 or SLC4A3 or SLC4A2 | - Closed in the default model.
MAR06526 | 2 chloride [extracellular] + Na+ [extracellular] + NH4+ [extracellular] → 2 chloride [cytosol] + Na+ [cytosol] + NH4+ [cytosol] | several | - | SLC12A2 or SLC12A1 | - Closed in the default model.
MAR06527 | chloride [extracellular] + NH4+ [extracellular] → chloride [cytosol] + NH4+ [cytosol] | several | - | SLC12A7 or SLC12A4 or SLC12A6 | - Closed in the default model.
MAR06529 | chloride [extracellular] + 2 formate [cytosol] → chloride [cytosol] + 2 formate [extracellular] | several | - | SLC26A4 | - Closed in the default model.
MAR06038 | formate [extracellular] + L-lactate [cytosol] → formate [cytosol] + L-lactate [extracellular] | several | - | SLC16A8 or SLC16A6 or SLC16A7 or SLC16A3 or SLC16A1 or SLC16A4 or SLC16A5 | 12739169 Closed in the default model.
MAR06040 | formate [cytosol] + retinoate [extracellular] ⇌ formate [extracellular] + retinoate [cytosol] | several | - | SLC16A8 or SLC16A6 or SLC16A7 or SLC16A3 or SLC16A1 or SLC16A4 or SLC16A5 | 12739169
MAR06041 | (R)-3-hydroxybutanoate [cytosol] + formate [extracellular] → (R)-3-hydroxybutanoate [extracellular] + formate [cytosol] | several | - | SLC16A8 or SLC16A6 or SLC16A7 or SLC16A3 or SLC16A1 or SLC16A4 or SLC16A5 | 12739169 Closed in the default model.
MAR08670 | 2 chloride [extracellular] + formate [cytosol] → 2 chloride [cytosol] + formate [extracellular] | several | - | SLC26A6 | - Closed in the default model.
MAR04944 | formate [cytosol] ⇌ formate [mitochondria] | several | - | SLC19A1 | 11300510, 16171773, 18288723, 3768436, 911815
MAR08871 | formate [cytosol] ⇌ formate [nucleus] | several | - | - | -
MAR04942 | formate [cytosol] ⇌ formate [endoplasmic reticulum] | several | - | SLC19A1 | 11300510, 16171773, 18288723, 3768436, 911815
MAR08721 | retinoate [cytosol] → retinoate [extracellular] | several | - | - | - Closed in the default model.
MAR06013 | 2-hydroxybutyrate [cytosol] + retinoate [extracellular] → 2-hydroxybutyrate [extracellular] + retinoate [cytosol] | several | - | SLC16A8 or SLC16A6 or SLC16A7 or SLC16A3 or SLC16A1 or SLC16A4 or SLC16A5 | 12739169 Closed in the default model.
MAR08722 | retinoate [cytosol] → retinoate [endoplasmic reticulum] | several | - | - | -
MAR06020 | pyruvate [cytosol] + retinoate [extracellular] → pyruvate [extracellular] + retinoate [cytosol] | several | - | SLC16A8 or SLC16A6 or SLC16A7 or SLC16A3 or SLC16A1 or SLC16A4 or SLC16A5 | 12739169 Closed in the default model.
MAR04928 | H+ [extracellular] + pyruvate [extracellular] → H+ [cytosol] + pyruvate [cytosol] | several | - | SLC16A8 or SLC16A6 or SLC16A7 or SLC16A3 or SLC16A1 or SLC16A4 or SLC16A5 | 12739169, 18305372 Closed in the default model.
MAR04926 | H+ [cytosol] + pyruvate [cytosol] → H+ [mitochondria] + pyruvate [mitochondria] | several | - | MPC1 or MPC2 or MPC1L | 12739169, 18305372
MAR05426 | acetoacetate [cytosol] + pyruvate [mitochondria] → acetoacetate [mitochondria] + pyruvate [cytosol] | several | - | - | - Closed in the default model.
MAR04930 | H+ [cytosol] + pyruvate [cytosol] ⇌ H+ [peroxisome] + pyruvate [peroxisome] | several | - | SLC16A8 or SLC16A6 or SLC16A7 or SLC16A3 or SLC16A1 or SLC16A4 or SLC16A5 | 12739169, 18305372
MAR06017 | propanoate [cytosol] + pyruvate [extracellular] → propanoate [extracellular] + pyruvate [cytosol] | several | - | SLC16A8 or SLC16A6 or SLC16A7 or SLC16A3 or SLC16A1 or SLC16A4 or SLC16A5 | 12739169 Closed in the default model.
MAR06010 | 2-hydroxybutyrate [cytosol] + propanoate [extracellular] → 2-hydroxybutyrate [extracellular] + propanoate [cytosol] | several | - | SLC16A8 or SLC16A6 or SLC16A7 or SLC16A3 or SLC16A1 or SLC16A4 or SLC16A5 | 12739169 Closed in the default model.
MAR06044 | propanoate [cytosol] + retinoate [extracellular] → propanoate [extracellular] + retinoate [cytosol] | several | - | SLC16A8 or SLC16A6 or SLC16A7 or SLC16A3 or SLC16A1 or SLC16A4 or SLC16A5 | 12739169 Closed in the default model.
MAR06032 | acetate [cytosol] + propanoate [extracellular] → acetate [extracellular] + propanoate [cytosol] | several | - | SLC16A8 or SLC16A6 or SLC16A7 or SLC16A3 or SLC16A1 or SLC16A4 or SLC16A5 | 12739169 Closed in the default model.
MAR06033 | acetate [extracellular] + L-lactate [cytosol] ⇌ acetate [cytosol] + L-lactate [extracellular] | several | - | SLC16A8 or SLC16A6 or SLC16A7 or SLC16A3 or SLC16A1 or SLC16A4 or SLC16A5 | 12739169
MAR06034 | acetate [cytosol] + butyrate [extracellular] → acetate [extracellular] + butyrate [cytosol] | several | - | SLC16A8 or SLC16A6 or SLC16A7 or SLC16A3 or SLC16A1 or SLC16A4 or SLC16A5 | 12739169 Closed in the default model.
MAR06036 | (R)-3-hydroxybutanoate [cytosol] + acetate [extracellular] → (R)-3-hydroxybutanoate [extracellular] + acetate [cytosol] | several | - | SLC16A8 or SLC16A6 or SLC16A7 or SLC16A3 or SLC16A1 or SLC16A4 or SLC16A5 | 12739169 Closed in the default model.
MAR06035 | acetate [cytosol] + retinoate [extracellular] → acetate [extracellular] + retinoate [cytosol] | several | - | SLC16A8 or SLC16A6 or SLC16A7 or SLC16A3 or SLC16A1 or SLC16A4 or SLC16A5 | 12739169 Closed in the default model.
MAR05292 | acetate [cytosol] ⇌ acetate [mitochondria] | several | - | SLC16A12 or SLC16A9 or SLC16A13 | 11004451, 911815
MAR09679 | acetate [peroxisome] ⇌ acetate [cytosol] | several | - | - | -
MAR08496 | acetate [cytosol] ⇌ acetate [Golgi apparatus] | several | - | SLC16A12 or SLC16A9 or SLC16A13 | -
Acetate Mitochondrial Transport via Proton Symport | acetate [cytosol] + H+ [cytosol] → acetate [mitochondria] + H+ [mitochondria] | several | 2.1.1.4 | - | 10198029, 15755952 Closed in the default model.
MAR06051 | butyrate [cytosol] + retinoate [extracellular] → butyrate [extracellular] + retinoate [cytosol] | several | - | SLC16A8 or SLC16A6 or SLC16A7 or SLC16A3 or SLC16A1 or SLC16A4 or SLC16A5 | 12739169 Closed in the default model.
MAR06048 | butyrate [extracellular] + L-lactate [cytosol] → butyrate [cytosol] + L-lactate [extracellular] | several | - | SLC16A8 or SLC16A6 or SLC16A7 or SLC16A3 or SLC16A1 or SLC16A4 or SLC16A5 | 12739169 Closed in the default model.
Butyrate Mitochondrial Transport via Proton Symport, Reversible | butyrate [cytosol] + H+ [cytosol] ⇌ H+ [mitochondria] + butyrate [mitochondria] | several | - | SLC16A1 | -
Butyrate Transport via Proton Symport, Reversible | butyrate [extracellular] + H+ [extracellular] ⇌ butyrate [cytosol] + H+ [cytosol] | several | - | SLC16A1 | 10510291, 11827462, 12739169, 7835905, 8476015, 9508842, 9649795, 9824713
MAR05998 | H+ [extracellular] + L-lactate [extracellular] → H+ [cytosol] + L-lactate [cytosol] | several | - | SLC16A8 or SLC16A6 or SLC16A7 or SLC16A3 or SLC16A1 or SLC16A4 or SLC16A5 | 12739169, 18305372 Closed in the default model.
MAR06018 | L-lactate [cytosol] + pyruvate [extracellular] → L-lactate [extracellular] + pyruvate [cytosol] | several | - | SLC16A8 or SLC16A6 or SLC16A7 or SLC16A3 or SLC16A1 or SLC16A4 or SLC16A5 | 12739169 Closed in the default model.
MAR06011 | 2-hydroxybutyrate [cytosol] + L-lactate [extracellular] → 2-hydroxybutyrate [extracellular] + L-lactate [cytosol] | several | - | SLC16A8 or SLC16A6 or SLC16A7 or SLC16A3 or SLC16A1 or SLC16A4 or SLC16A5 | 12739169 Closed in the default model.
MAR06042 | L-lactate [cytosol] + propanoate [extracellular] → L-lactate [extracellular] + propanoate [cytosol] | several | - | SLC16A8 or SLC16A6 or SLC16A7 or SLC16A3 or SLC16A1 or SLC16A4 or SLC16A5 | 12739169 Closed in the default model.
MAR06050 | (R)-3-hydroxybutanoate [cytosol] + L-lactate [extracellular] → (R)-3-hydroxybutanoate [extracellular] + L-lactate [cytosol] | several | - | SLC16A8 or SLC16A6 or SLC16A7 or SLC16A3 or SLC16A1 or SLC16A4 or SLC16A5 | 12739169 Closed in the default model.
MAR06049 | L-lactate [cytosol] + retinoate [extracellular] → L-lactate [extracellular] + retinoate [cytosol] | several | - | SLC16A8 or SLC16A6 or SLC16A7 or SLC16A3 or SLC16A1 or SLC16A4 or SLC16A5 | 12739169 Closed in the default model.
MAR08515 | L-lactate [extracellular] + Na+ [extracellular] → L-lactate [cytosol] + Na+ [cytosol] | several | - | SLC5A8 | - Closed in the default model.
MAR09622 | L-lactate [cytosol] + urate [extracellular] → L-lactate [extracellular] + urate [cytosol] | several | - | SLC22A12 | - Closed in the default model.
Transport of 15-Keto-Prostaglandin F2A, Lactate Antiport | L-lactate [extracellular] + 15-Keto-Prostaglandin F2A [cytosol] ⇌ L-lactate [cytosol] + 15-Keto-Prostaglandin F2A [extracellular] | several | 3.1.1.4 | - | 11997326
MAR05411 | H+ [cytosol] + L-lactate [cytosol] ⇌ H+ [mitochondria] + L-lactate [mitochondria] | several | - | SLC16A1 | 12811560, 18305372
MAR03007 | H+ [cytosol] + L-lactate [cytosol] ⇌ H+ [peroxisome] + L-lactate [peroxisome] | several | - | SLC16A1 | 12739169, 18305372
Lactate Transport | L-lactate [peroxisome] → L-lactate [cytosol] | several | - | - | 17173541 Closed in the default model.
Transport of L-Lactate via Diffusion, Mitochondrial | L-lactate [cytosol] → L-lactate [mitochondria] | several | 2.3.1.21 | AQP9 | 12096044, 16126913, 9733774 Closed in the default model.
Transport of 6-Oxo-Prostaglandin F1Alpha, Lactate Antiport | 6-oxo-prostaglandin F1alpha [cytosol] + L-lactate [extracellular] ⇌ L-lactate [cytosol] + 6-oxo-prostaglandin F1alpha [extracellular] | several | - | - | 11997326
Transport of 15-Deoxy-Pgd2, Antiport with Lactate | 15-deoxy-PGD2 [cytosol] + L-lactate [extracellular] ⇌ L-lactate [cytosol] + 15-deoxy-PGD2 [extracellular] | several | - | - | 11997326
Transport of Prostaglandin A2, Lactate Antiport | L-lactate [extracellular] + prostaglandin A2 [cytosol] → L-lactate [cytosol] + prostaglandin A2 [extracellular] | several | - | - | 11997326 Closed in the default model.
MAR06166 | glutathionyl-leukotriene C4 [cytosol] + HCO3- [cytosol] + prostaglandin A2 [extracellular] → glutathionyl-leukotriene C4 [extracellular] + HCO3- [extracellular] + prostaglandin A2 [cytosol] | several | - | SLCO1B1 | 14579113, 11076396 Closed in the default model.
MAR06260 | prostaglandin A2 [cytosol] ⇌ prostaglandin A2 [extracellular] | several | - | - | 12883891, 12856180, 11023036, 1554704, 18021224, 4553030, 793184, 8725559, 8781017, 12739169
MAR06167 | HCO3- [cytosol] + prostaglandin A2 [extracellular] + S-glutathionyl-2-4-dinitrobenzene [cytosol] → HCO3- [extracellular] + prostaglandin A2 [cytosol] + S-glutathionyl-2-4-dinitrobenzene [extracellular] | several | - | SLCO1B1 | 14579113, 11076396 Closed in the default model.
MAR06168 | HCO3- [cytosol] + prostaglandin A2 [extracellular] + S-glutathionyl-ethacrynic acid [cytosol] → HCO3- [extracellular] + prostaglandin A2 [cytosol] + S-glutathionyl-ethacrynic acid [extracellular] | several | - | SLCO1B1 | 14579113, 11076396 Closed in the default model.
MAR06225 | GSH [cytosol] + HCO3- [cytosol] + prostaglandin A2 [extracellular] → GSH [extracellular] + HCO3- [extracellular] + prostaglandin A2 [cytosol] | several | - | SLCO2A1 | 11076394, 11076396, 14579113 Closed in the default model.
Transport of Prostaglandin J2, Lactate Antiport | L-lactate [extracellular] + prostaglandin J2 [cytosol] → L-lactate [cytosol] + prostaglandin J2 [extracellular] | several | - | - | 11997326 Closed in the default model.
Transport of Prostaglandin J2, Diffusion | prostaglandin J2 [cytosol] ⇌ prostaglandin J2 [extracellular] | several | - | - | -
Transport of Prostaglandin E3, Lactate Antiport | L-lactate [extracellular] + prostaglandin E3 [cytosol] → L-lactate [cytosol] + prostaglandin E3 [extracellular] | several | - | - | 11997326 Closed in the default model.
MAR06193 | glutathionyl-leukotriene C4 [cytosol] + HCO3- [cytosol] + prostaglandin E3 [extracellular] → glutathionyl-leukotriene C4 [extracellular] + HCO3- [extracellular] + prostaglandin E3 [cytosol] | several | - | SLCO1B1 | 14579113, 11076396 Closed in the default model.
MAR06269 | prostaglandin E3 [cytosol] ⇌ prostaglandin E3 [extracellular] | several | - | - | 12883891, 12856180, 11023036, 1554704, 18021224, 4553030, 793184, 8725559, 8781017, 12739169
MAR06194 | HCO3- [cytosol] + prostaglandin E3 [extracellular] + S-glutathionyl-2-4-dinitrobenzene [cytosol] → HCO3- [extracellular] + prostaglandin E3 [cytosol] + S-glutathionyl-2-4-dinitrobenzene [extracellular] | several | - | SLCO1B1 | 14579113, 11076396 Closed in the default model.
Transport of Prostaglandin E3, Intracellular | prostaglandin E3 [nucleus] ⇌ prostaglandin E3 [cytosol] | several | - | - | -
MAR06195 | HCO3- [cytosol] + prostaglandin E3 [extracellular] + S-glutathionyl-ethacrynic acid [cytosol] → HCO3- [extracellular] + prostaglandin E3 [cytosol] + S-glutathionyl-ethacrynic acid [extracellular] | several | - | SLCO1B1 | 14579113, 11076396 Closed in the default model.
MAR06234 | GSH [cytosol] + HCO3- [cytosol] + prostaglandin E3 [extracellular] → GSH [extracellular] + HCO3- [extracellular] + prostaglandin E3 [cytosol] | several | - | SLCO2A1 | 11076394, 11076396, 14579113 Closed in the default model.
MAR05446 | ATP [cytosol] + H2O [cytosol] + urate [cytosol] → ADP [cytosol] + H+ [cytosol] + Pi [cytosol] + urate [extracellular] | several | - | ABCC4 | 16586096 Closed in the default model.
MAR09198 | urate [extracellular] → urate [cytosol] | several | - | SLC2A9 | - Closed in the default model.
Propionate Transport, Diffusion | propanoate [cytosol] → propanoate [mitochondria] | several | - | - | 8135845 Closed in the default model.
MAR06052 | (R)-3-hydroxybutanoate [cytosol] + butyrate [extracellular] → (R)-3-hydroxybutanoate [extracellular] + butyrate [cytosol] | several | - | SLC16A8 or SLC16A6 or SLC16A7 or SLC16A3 or SLC16A1 or SLC16A4 or SLC16A5 | 12739169 Closed in the default model.
Butyrate Transport by Smct1 | butyrate [extracellular] + Na+ [extracellular] → butyrate [cytosol] + Na+ [cytosol] | several | - | SLC5A8 | - Closed in the default model.
MAR06045 | (R)-3-hydroxybutanoate [cytosol] + propanoate [extracellular] → (R)-3-hydroxybutanoate [extracellular] + propanoate [cytosol] | several | - | SLC16A8 or SLC16A6 or SLC16A7 or SLC16A3 or SLC16A1 or SLC16A4 or SLC16A5 | 12739169 Closed in the default model.
Propionate Transport, Diffusion | propanoate [extracellular] → propanoate [cytosol] | several | - | - | 8135845 Closed in the default model.
Propionate Transport by Smct1 | Na+ [extracellular] + propanoate [extracellular] → Na+ [cytosol] + propanoate [cytosol] | several | - | SLC5A8 | - Closed in the default model.
Pyruvate Transport by Smct1 | Na+ [extracellular] + pyruvate [extracellular] → Na+ [cytosol] + pyruvate [cytosol] | several | - | SLC5A8 | - Closed in the default model.
MAR06053 | (R)-3-hydroxybutanoate [cytosol] + retinoate [extracellular] → (R)-3-hydroxybutanoate [extracellular] + retinoate [cytosol] | several | - | SLC16A8 or SLC16A6 or SLC16A7 or SLC16A3 or SLC16A1 or SLC16A4 or SLC16A5 | 12739169 Closed in the default model.
MAR06532 | 2 chloride [extracellular] + HCO3- [cytosol] → 2 chloride [cytosol] + HCO3- [extracellular] | several | - | SLC4A8 or SLC4A10 or SLC26A6 | - Closed in the default model.
MAR06534 | chloride [extracellular] + 2 HCO3- [cytosol] → chloride [cytosol] + 2 HCO3- [extracellular] | several | - | SLC26A8 or SLC26A7 or SLC26A2 or SLC26A9 | - Closed in the default model.
MAR08671 | chloride [extracellular] + 2 iodide [cytosol] → chloride [cytosol] + 2 iodide [extracellular] | several | - | SLC26A4 | - Closed in the default model.
MAR06989 | iodide [extracellular] + Na+ [extracellular] → iodide [cytosol] + Na+ [cytosol] | several | - | SLC5A5 | - Closed in the default model.
MAR07739 | iodide [cytosol] → iodide [extracellular] | several | - | SLC5A8 | - Closed in the default model.
MAR08924 | iodide [extracellular] + 2 Na+ [extracellular] → iodide [cytosol] + 2 Na+ [cytosol] | several | - | SLC5A5 | -
MAR06990 | iodide [cytosol] ⇌ iodide [endoplasmic reticulum] | several | - | - | -
MAR09591 | alanine [extracellular] + chloride [extracellular] + 2 Na+ [extracellular] → alanine [cytosol] + chloride [cytosol] + 2 Na+ [cytosol] | several | - | SLC6A9 or SLC6A14 | - Closed in the default model.
MAR05458 | alanine [cytosol] + glycine [extracellular] ⇌ alanine [extracellular] + glycine [cytosol] | several | - | SLC7A5 or SLC7A10 or SLC3A2 | 14770309, 14770310
MAR05077 | alanine [extracellular] → alanine [cytosol] | several | - | (SLC7A8 and SLC3A2) or SLC7A2 or SLC7A5 or SLC36A1 or SLC7A10 or SLC7A1 or SLC43A1 or SLC7A7 or SLC7A3 or SLC43A2 | 12930836, 16288981, 911815, 10049700, 10574970, 11389679, 11557028, 11564694, 12824232, 14574404 Closed in the default model.
MAR05473 | alanine [cytosol] + glutamine [extracellular] ⇌ alanine [extracellular] + glutamine [cytosol] | several | - | SLC7A5 or SLC7A10 or SLC3A2 | 14770309, 14770310
MAR05305 | alanine [extracellular] + Na+ [extracellular] → alanine [cytosol] + Na+ [cytosol] | several | - | SLC7A2 or SLC6A15 or SLC1A5 or SLC38A1 or SLC1A4 or SLC38A2 or SLC38A4 or SLC7A1 or SLC7A3 or SLC6A19 or SLC6A14 | 12845534, 10823827, 11452978, 15632147 Closed in the default model.
MAR05474 | alanine [cytosol] + serine [extracellular] ⇌ alanine [extracellular] + serine [cytosol] | several | - | SLC7A5 | 14770309, 14770310
MAR05307 | alanine [extracellular] + H+ [cytosol] + 2 Na+ [extracellular] → alanine [cytosol] + H+ [extracellular] + 2 Na+ [cytosol] | several | - | SLC38A5 or SLC38A3 | - Closed in the default model.
MAR05475 | alanine [cytosol] + methionine [extracellular] ⇌ alanine [extracellular] + methionine [cytosol] | several | - | SLC7A5 | 14770309, 14770310
MAR05476 | alanine [cytosol] + tryptophan [extracellular] ⇌ alanine [extracellular] + tryptophan [cytosol] | several | - | SLC7A5 | 14770309, 14770310
MAR05477 | alanine [cytosol] + phenylalanine [extracellular] ⇌ alanine [extracellular] + phenylalanine [cytosol] | several | - | SLC7A5 | 14770309, 14770310
MAR05478 | alanine [cytosol] + tyrosine [extracellular] ⇌ alanine [extracellular] + tyrosine [cytosol] | several | - | SLC7A5 | 14770309, 14770310
MAR05479 | alanine [cytosol] + cysteine [extracellular] ⇌ alanine [extracellular] + cysteine [cytosol] | several | - | SLC7A5 | 14770309, 14770310
MAR05480 | alanine [cytosol] + leucine [extracellular] ⇌ alanine [extracellular] + leucine [cytosol] | several | - | SLC7A5 | 14770309, 14770310
MAR05481 | alanine [cytosol] + proline [extracellular] ⇌ alanine [extracellular] + proline [cytosol] | several | - | SLC7A5 | 14770309, 14770310
MAR05482 | alanine [cytosol] + asparagine [extracellular] ⇌ alanine [extracellular] + asparagine [cytosol] | several | - | SLC7A5 | 14770309, 14770310
MAR05483 | alanine [cytosol] + valine [extracellular] ⇌ alanine [extracellular] + valine [cytosol] | several | - | SLC7A5 | 14770309, 14770310
MAR05484 | alanine [cytosol] + threonine [extracellular] ⇌ alanine [extracellular] + threonine [cytosol] | several | - | SLC7A5 | 14770309, 14770310
MAR05485 | alanine [cytosol] + homoserine [extracellular] ⇌ alanine [extracellular] + homoserine [cytosol] | several | - | SLC7A5 | 14770309, 14770310
MAR05486 | alanine [cytosol] + isoleucine [extracellular] ⇌ alanine [extracellular] + isoleucine [cytosol] | several | - | SLC7A5 | 14770309, 14770310
MAR05602 | alanine [extracellular] + glycine [cytosol] + Na+ [extracellular] → alanine [cytosol] + glycine [extracellular] + Na+ [cytosol] | several | - | SLC7A6 or SLC7A5 | 14770309, 14770310 Closed in the default model.
MAR05587 | alanine [cytosol] + glycine [extracellular] + Na+ [extracellular] → alanine [extracellular] + glycine [cytosol] + Na+ [cytosol] | several | - | SLC7A6 or SLC7A5 | 14770309, 14770310 Closed in the default model.
MAR05603 | alanine [extracellular] + glutamine [cytosol] + Na+ [extracellular] → alanine [cytosol] + glutamine [extracellular] + Na+ [cytosol] | several | - | SLC7A6 or SLC1A5 | 14770309, 14770310 Closed in the default model.
MAR05618 | alanine [cytosol] + glutamine [extracellular] + Na+ [extracellular] → alanine [extracellular] + glutamine [cytosol] + Na+ [cytosol] | several | - | SLC7A6 or SLC1A5 | 14770309, 14770310 Closed in the default model.
MAR05604 | alanine [extracellular] + Na+ [extracellular] + serine [cytosol] → alanine [cytosol] + Na+ [cytosol] + serine [extracellular] | several | - | SLC7A6 or SLC1A5 or SLC1A4 | 14770309, 14770310 Closed in the default model.
MAR05633 | alanine [cytosol] + Na+ [extracellular] + serine [extracellular] → alanine [extracellular] + Na+ [cytosol] + serine [cytosol] | several | - | SLC7A6 or SLC1A5 or SLC1A4 | 14770309, 14770310 Closed in the default model.
MAR05605 | alanine [extracellular] + methionine [cytosol] + Na+ [extracellular] → alanine [cytosol] + methionine [extracellular] + Na+ [cytosol] | several | - | SLC7A6 or SLC7A5 | 14770309, 14770310 Closed in the default model.
MAR05648 | alanine [cytosol] + methionine [extracellular] + Na+ [extracellular] → alanine [extracellular] + methionine [cytosol] + Na+ [cytosol] | several | - | SLC7A6 or SLC7A5 | 14770309, 14770310 Closed in the default model.
MAR05606 | alanine [extracellular] + Na+ [extracellular] + tryptophan [cytosol] → alanine [cytosol] + Na+ [cytosol] + tryptophan [extracellular] | several | - | SLC7A6 or SLC7A5 | 14770309, 14770310 Closed in the default model.
MAR05663 | alanine [cytosol] + Na+ [extracellular] + tryptophan [extracellular] → alanine [extracellular] + Na+ [cytosol] + tryptophan [cytosol] | several | - | SLC7A6 or SLC7A5 | 14770309, 14770310 Closed in the default model.
MAR05607 | alanine [extracellular] + Na+ [extracellular] + phenylalanine [cytosol] → alanine [cytosol] + Na+ [cytosol] + phenylalanine [extracellular] | several | - | SLC7A6 or SLC7A5 | 14770309, 14770310 Closed in the default model.
MAR05678 | alanine [cytosol] + Na+ [extracellular] + phenylalanine [extracellular] → alanine [extracellular] + Na+ [cytosol] + phenylalanine [cytosol] | several | - | SLC7A6 | 14770309, 14770310 Closed in the default model.
MAR05608 | alanine [extracellular] + Na+ [extracellular] + tyrosine [cytosol] → alanine [cytosol] + Na+ [cytosol] + tyrosine [extracellular] | several | - | SLC7A6 or SLC7A5 | 14770309, 14770310 Closed in the default model.
MAR05693 | alanine [cytosol] + Na+ [extracellular] + tyrosine [extracellular] → alanine [extracellular] + Na+ [cytosol] + tyrosine [cytosol] | several | - | SLC7A6 | 14770309, 14770310 Closed in the default model.
MAR05609 | alanine [extracellular] + cysteine [cytosol] + Na+ [extracellular] → alanine [cytosol] + cysteine [extracellular] + Na+ [cytosol] | several | - | SLC7A6 or SLC1A5 or SLC1A4 | 14770309, 14770310 Closed in the default model.
MAR05708 | alanine [cytosol] + cysteine [extracellular] + Na+ [extracellular] → alanine [extracellular] + cysteine [cytosol] + Na+ [cytosol] | several | - | SLC7A6 or SLC1A5 or SLC1A4 | 14770309, 14770310 Closed in the default model.
MAR05610 | alanine [extracellular] + leucine [cytosol] + Na+ [extracellular] → alanine [cytosol] + leucine [extracellular] + Na+ [cytosol] | several | - | SLC7A6 or SLC7A5 | 14770309, 14770310 Closed in the default model.
MAR05723 | alanine [cytosol] + leucine [extracellular] + Na+ [extracellular] → alanine [extracellular] + leucine [cytosol] + Na+ [cytosol] | several | - | SLC7A6 | 14770309, 14770310 Closed in the default model.
MAR05611 | alanine [extracellular] + Na+ [extracellular] + proline [cytosol] → alanine [cytosol] + Na+ [cytosol] + proline [extracellular] | several | - | SLC7A6 or SLC7A5 | 14770309, 14770310 Closed in the default model.
MAR05738 | alanine [cytosol] + Na+ [extracellular] + proline [extracellular] → alanine [extracellular] + Na+ [cytosol] + proline [cytosol] | several | - | SLC7A6 | 14770309, 14770310 Closed in the default model.
MAR05612 | alanine [extracellular] + asparagine [cytosol] + Na+ [extracellular] → alanine [cytosol] + asparagine [extracellular] + Na+ [cytosol] | several | - | SLC7A6 or SLC1A5 | 14770309, 14770310 Closed in the default model.
MAR05753 | alanine [cytosol] + asparagine [extracellular] + Na+ [extracellular] → alanine [extracellular] + asparagine [cytosol] + Na+ [cytosol] | several | - | SLC7A6 or SLC1A5 | 14770309, 14770310 Closed in the default model.
MAR05613 | alanine [extracellular] + Na+ [extracellular] + valine [cytosol] → alanine [cytosol] + Na+ [cytosol] + valine [extracellular] | several | - | SLC7A6 or SLC7A5 | 14770309, 14770310 Closed in the default model.
MAR05768 | alanine [cytosol] + Na+ [extracellular] + valine [extracellular] → alanine [extracellular] + Na+ [cytosol] + valine [cytosol] | several | - | SLC7A6 | 14770309, 14770310 Closed in the default model.
MAR05614 | alanine [extracellular] + Na+ [extracellular] + threonine [cytosol] → alanine [cytosol] + Na+ [cytosol] + threonine [extracellular] | several | - | SLC7A6 or SLC1A5 or SLC1A4 | 14770309, 14770310 Closed in the default model.
MAR05783 | alanine [cytosol] + Na+ [extracellular] + threonine [extracellular] → alanine [extracellular] + Na+ [cytosol] + threonine [cytosol] | several | - | SLC7A6 or SLC1A5 or SLC1A4 | 14770309, 14770310 Closed in the default model.
MAR05615 | alanine [extracellular] + homoserine [cytosol] + Na+ [extracellular] → alanine [cytosol] + homoserine [extracellular] + Na+ [cytosol] | several | - | SLC7A6 or SLC7A5 | 14770309, 14770310 Closed in the default model.
MAR05798 | alanine [cytosol] + homoserine [extracellular] + Na+ [extracellular] → alanine [extracellular] + homoserine [cytosol] + Na+ [cytosol] | several | - | SLC7A6 | 14770309, 14770310 Closed in the default model.
MAR05616 | alanine [extracellular] + isoleucine [cytosol] + Na+ [extracellular] → alanine [cytosol] + isoleucine [extracellular] + Na+ [cytosol] | several | - | SLC7A6 or SLC7A5 | 14770309, 14770310 Closed in the default model.
MAR05813 | alanine [cytosol] + isoleucine [extracellular] + Na+ [extracellular] → alanine [extracellular] + isoleucine [cytosol] + Na+ [cytosol] | several | - | SLC7A6 | 14770309, 14770310 Closed in the default model.
MAR05832 | alanine [extracellular] + lysine [cytosol] + Na+ [extracellular] → alanine [cytosol] + lysine [extracellular] + Na+ [cytosol] | several | - | SLC7A6 | 14770309, 14770310 Closed in the default model.
MAR05908 | alanine [cytosol] + lysine [extracellular] → alanine [extracellular] + lysine [cytosol] | several | - | SLC7A9 and SLC7A6 and SLC3A1 | 14770309, 14770310 Closed in the default model.
MAR05833 | alanine [extracellular] + arginine [cytosol] + Na+ [extracellular] → alanine [cytosol] + arginine [extracellular] + Na+ [cytosol] | several | - | SLC7A6 | 14770309, 14770310 Closed in the default model.
MAR05924 | alanine [cytosol] + arginine [extracellular] → alanine [extracellular] + arginine [cytosol] | several | - | SLC7A9 and SLC7A6 and SLC3A1 | 14770309, 14770310 Closed in the default model.
MAR05834 | alanine [extracellular] + Na+ [extracellular] + ornithine [cytosol] → alanine [cytosol] + Na+ [cytosol] + ornithine [extracellular] | several | - | SLC7A6 | 14770309, 14770310 Closed in the default model.
MAR05940 | alanine [cytosol] + ornithine [extracellular] → alanine [extracellular] + ornithine [cytosol] | several | - | SLC7A9 and SLC7A6 and SLC3A1 | 14770309, 14770310 Closed in the default model.
MAR05835 | alanine [extracellular] + histidine [cytosol] + Na+ [extracellular] → alanine [cytosol] + histidine [extracellular] + Na+ [cytosol] | several | - | SLC7A6 | 14770309, 14770310 Closed in the default model.
MAR05956 | alanine [cytosol] + histidine [extracellular] → alanine [extracellular] + histidine [cytosol] | several | - | SLC7A9 and SLC7A6 and SLC3A1 | 14770309, 14770310 Closed in the default model.
MAR05836 | alanine [extracellular] + citrulline [cytosol] + Na+ [extracellular] → alanine [cytosol] + citrulline [extracellular] + Na+ [cytosol] | several | - | SLC7A6 | 14770309, 14770310 Closed in the default model.
MAR05972 | alanine [cytosol] + citrulline [extracellular] → alanine [extracellular] + citrulline [cytosol] | several | - | SLC7A9 and SLC7A6 and SLC3A1 | 14770309, 14770310 Closed in the default model.
MAR06372 | alanine [extracellular] + H+ [extracellular] → alanine [cytosol] + H+ [cytosol] | several | - | SLC36A1 or SLC36A4 or SLC36A3 or SLC36A2 | 12748860 Closed in the default model.
MAR05113 | alanine [cytosol] → alanine [mitochondria] | several | - | SFXN1 | 30442778
MAR04790 | alanine [cytosol] → alanine [peroxisome] | several | - | - | - Closed in the default model.
L-Alanine Reversible Transport via Proton Symport, Lysosomal | alanine [lysosome] + H+ [lysosome] ⇌ alanine [cytosol] + H+ [cytosol] | several | - | SLC36A1 | 11390972, 11959859
Transport of L-Cystine in Exchange of L-Alanine by B0, +At Transporter | alanine [cytosol] + cystine [extracellular] → alanine [extracellular] + cystine [cytosol] | several | - | SLC7A9 and SLC3A1 | 10958334, 19184091, 18195088, 11546643 Closed in the default model.

Subsystem: Transport reactions